EMBL GEMs Neisseria sicca FDAARGOS 260: Fructose and mannose metabolism
Organism: Neisseria sicca FDAARGOS 260
3 reactions and 2 genes.
The model file names no subsystems; reactions are grouped by the subsystem or pathway that their identifiers have in BiGG, VMH, KEGG or MetaCyc, so a group may be only a fragment of its pathway.

reaction | equation | compartment | EC | gene rule | PMID
D Fructose 1 phosphate D glyceraldehyde 3 phosphate lyase | D-Fructose 1-phosphate <=> Dihydroxyacetone phosphate + D-Glyceraldehyde | cytosol | 4.1.2.13 | - | -
Mannose 1 phosphate guanylyltransferase | GTP + H+ + D-Mannose 1-phosphate => GDP-D-mannose + Diphosphate | cytosol | 2.7.7.13 | WP_049227061.1 | -
D sorbitol dehydrogenase  D fructose producing | NAD+ + D-Sorbitol => D-Fructose + H+ + NADH | cytosol | 1.1.1.15 | WP_019270272.1 | -